Organism: Mus musculus
Category: Metabolic

Summary
A triglyceride (TG, triacylglycerol, TAG, or triacylglyceride) is an ester derived from glycerol and three fatty acids. Triglycerides are the main constituents of body fat in humans and other animals, as well as vegetable fat. They are also present in the blood to enable the bidirectional transference of adipose fat and blood glucose from the liver, and are a major component of human skin oils (Wikipedia). De novo biosynthesis of triglycerides is also known as the phosphatidic acid pathway, and it is mainly associated with the liver and adipose tissue. All membrane-localized enzymes are coloured dark green in the image. First, dihydroxyacetone phosphate (or glycerone phosphate) from glycolysis is used by the cytosolic enzyme glycerol-3-phosphate dehydrogenase [NAD(+)] to synthesize sn-glycerol 3-phosphate. Second, the mitochondrial outer membrane enzyme glycerol-3-phosphate acyltransferase esterifies an acyl-group to the sn-1 position of sn-glycerol 3-phosphate to form 1-acyl-sn-glycerol 3-phosphate (lysophosphatidic acid or LPA). The next three steps are localized to the endoplasmic reticulum membrane. The enzyme 1-acyl-sn-glycerol-3-phosphate acyltransferase converts LPA into phosphatidic acid (1,2-diacyl-sn-glycerol 3-phosphate) by esterifying an acyl-group to the sn-2 position of the glycerol backbone. Next, magnesium-dependent phosphatidate phosphatase catalyzes the conversion of phosphatidic acid into diacylglycerol. Last, the enzyme diacylglycerol O-acyltransferase synthesizes triacylglycerol from diacylglycerol and a fatty acyl-CoA.

Reactions
1. NADH + Dihydroxyacetone phosphate + Hydrogen Ion => NAD + Glycerol 3-phosphate; catalysed by Glycerol-3-phosphate dehydrogenase [NAD(+)], cytoplasmic (Gpd1)
2. Isoeicosanoyl-CoA + Glycerol 3-phosphate => Coenzyme A + LPA(i-20:0/0:0); catalysed by Glycerol-3-phosphate acyltransferase 1, mitochondrial (Gpam)
3. Transport: LPA(i-20:0/0:0) [Mitochondrial Outer Membrane] => LPA(i-20:0/0:0) [Endoplasmic Reticulum Membrane]
4. Anteisotridecanoyl-CoA + LPA(i-20:0/0:0) => Coenzyme A + PA(i-20:0/a-13:0); catalysed by 1-acyl-sn-glycerol-3-phosphate acyltransferase beta (Agpat2)
5. Water + PA(i-20:0/a-13:0) => DG(i-20:0/a-13:0/0:0) + Phosphate; catalysed by Phosphatidate phosphatase LPIN1 (Lpin1)
6. DG(i-20:0/a-13:0/0:0) + Isononadecanoyl-CoA => Coenzyme A + TG(i-20:0/a-13:0/i-19:0); catalysed by Diacylglycerol O-acyltransferase 1 (Dgat1)

Linked pathways
Glycolysis via Dihydroxyacetone phosphate

Proteins
Diacylglycerol O-acyltransferase 1 (Dgat1, Q9Z2A7); Glycerol-3-phosphate acyltransferase 1, mitochondrial (Gpam, Q61586); Phosphatidate phosphatase LPIN1 (Lpin1, Q91ZP3); 1-acyl-sn-glycerol-3-phosphate acyltransferase beta (Agpat2, Q8K3K7); Glycerol-3-phosphate dehydrogenase [NAD(+)], cytoplasmic (Gpd1, P13707)

Metabolites
Anteisotridecanoyl-CoA; Coenzyme A; DG(i-20:0/a-13:0/0:0); Dihydroxyacetone phosphate; Glycerol 3-phosphate; Hydrogen Ion; Isoeicosanoyl-CoA; Isononadecanoyl-CoA; LPA(i-20:0/0:0); NAD; NADH; PA(i-20:0/a-13:0); Phosphate; TG(i-20:0/a-13:0/i-19:0); Water

Pathway: De Novo Triacylglycerol Biosynthesis TG(i-20:0/a-13:0/i-19:0) (SMP0103852, PW104892)